Proteus mirabilis ATCC 35198 (AlGepe/BioDataAnalysis): Pyrimidine catabolism
Organism: Proteus penneri ATCC 35198
15 reactions and 12 genes.

1. Cytosine deaminase, EC 3.5.4.1
   H+ + H2O + cytosine → Ammonium + uracil  (cytosol)
   Genes: g.1703.peg.2461

2. pyrimidine-nucleoside phosphorylase (uracil), EC 2.4.2.2
   phosphate + Uridine ⇌ uracil + alpha-D-Ribose 1-phosphate  (cytosol)
   Genes: g.1703.peg.1875

3. dCTP aminohydrolase (dUMP-forming)
   2 H2O + dCTP → Ammonium + Diphosphate + dUMP  (cytosol)
   Genes: g.1703.peg.3801 or g.1703.peg.3665

4. 5'-nucleotidase (dUMP), EC 3.1.3.5
   H2O + dUMP → phosphate + Deoxyuridine  (cytosol)
   Genes: g.1703.peg.1380 or g.1703.peg.557 or g.1703.peg.614 or g.1703.peg.956

5. dihydropyrimidinase (5,6-dihydrouracil), EC 3.5.2.2
   H2O + 5,6-dihydrouracil → H+ + N-carbamoyl-beta-alaninate  (cytosol)
   Genes: g.1703.peg.2840

6. dihydropyrimidinase (dihydrothymine), EC 3.5.2.2
   H2O + 5,6-dihydrothymine → H+ + 3-Ureidoisobutyrate  (cytosol)
   Genes: g.1703.peg.2840

7. dUTP diphosphatase, EC 3.6.1.-, 3.6.1.23, 3.6.1.9
   H2O + dUTP → H+ + Diphosphate + dUMP  (cytosol)
   Genes: g.1703.peg.240

8. 5-Methylcytosine aminohydrolase, EC 3.5.4.1
   H+ + H2O + 5-Methylcytosine → Ammonium + Thymine  (cytosol)
   Genes: g.1703.peg.2461

9. thymidine phosphorylase, EC 2.4.2.4
   phosphate + Thymidine ⇌ 2-Deoxy-D-ribose 1-phosphate + Thymine  (cytosol)
   Genes: g.1703.peg.2941

10. 5'-nucleotidase (UMP), EC 3.1.3.5
   H2O + UMP → phosphate + Uridine  (cytosol)
   Genes: g.1703.peg.614 or g.1703.peg.1380 or g.1703.peg.557

11. 5'-nucleotidase (dCMP), EC 3.1.3.5
   H2O + dCMP → phosphate + Deoxycytidine  (cytosol)
   Genes: g.1703.peg.614 or g.1703.peg.1380 or g.1703.peg.557

12. deoxycytidine deaminase, EC 3.5.4.14
   H+ + H2O + Deoxycytidine → Ammonium + Deoxyuridine  (cytosol)
   Genes: g.1703.peg.3665 or g.1703.peg.3801 or g.1703.peg.4032

13. 5'-nucleotidase (CMP), EC 3.1.3.5
   H2O + CMP → phosphate + Cytidine  (cytosol)
   Genes: g.1703.peg.614 or g.1703.peg.557 or g.1703.peg.1380

14. cytidine deaminase, EC 3.5.4.5
   H+ + H2O + Cytidine → Ammonium + Uridine  (cytosol)
   Genes: g.1703.peg.3801 or g.1703.peg.3665 or g.1703.peg.4032

15. 5'-nucleotidase (dTMP), EC 3.1.3.5
   H2O + dTMP → phosphate + Thymidine  (cytosol)
   Genes: g.1703.peg.557 or g.1703.peg.1380 or g.1703.peg.614

Genes: g.1703.peg.2461, g.1703.peg.3801, g.1703.peg.3665, g.1703.peg.4032, g.1703.peg.2840, g.1703.peg.240, g.1703.peg.1380, g.1703.peg.557, g.1703.peg.614, g.1703.peg.956, g.1703.peg.1875, g.1703.peg.2941